One subsystem of AGORA 1.03 Roseburia intestinalis L1-82, a genome-scale metabolic model of Roseburia intestinalis L1-82: 5 reactions and 6 genes.

reaction | equation | compartment | EC | gene rule | PMID
glutamate racemase | D-Glutamate ⇌ L-glutamate(1-) | cytosol | 5.1.1.3 | - | -
Glutamine Synthetase | ATP + L-glutamate(1-) + Ammonium → ADP + L-glutamine + H+ + phosphate | cytosol | 6.3.1.2 | 536231.5.peg.1651 or 536231.5.peg.86 | -
L-Glutamate:NADP+ oxidoreductase (transaminating) | 2 L-glutamate(1-) + NADP+ ⇌ 2-Oxoglutarate + L-glutamine + H+ + NADPH | cytosol | - | 536231.5.peg.3487 and 536231.5.peg.3488 and 536231.5.peg.937 | -
glutamate dehydrogenase (NADP) | L-glutamate(1-) + H2O + NADP+ ⇌ 2-Oxoglutarate + H+ + NADPH + Ammonium | cytosol | 1.4.1.13, 1.4.1.3, 1.4.1.4 | 536231.5.peg.141 | -
glutamate synthase (NADPH) | 2-Oxoglutarate + L-glutamine + H+ + NADPH → 2 L-glutamate(1-) + NADP+ | cytosol | 1.4.1.13 | (536231.5.peg.3487 and 536231.5.peg.3488) or 536231.5.peg.937 | -

Genes: 536231.5.peg.1651, 536231.5.peg.86, 536231.5.peg.141, 536231.5.peg.3487, 536231.5.peg.3488, 536231.5.peg.937

Subsystem: Glutamate metabolism